One subsystem of Path2Models BMID000000141733, a genome-scale metabolic model of Chlamydia muridarum (strain MoPn / Nigg): 3 reactions and 5 genes.
The model assigns no subsystems; reactions are grouped by the KEGG pathway of their KEGG reaction, so a group may be only a fragment of its pathway. Arrows are two-way because the pipeline did not curate directions.

1. L-cysteine:[ThiI] sulfurtransferase, EC 2.8.1.7
   L-cysteine zwitterion + [Enzyme]-cysteine <-> L-alanine zwitterion + [Enzyme]-S-sulfanylcysteine  (intracellular)
   Genes: TC_RS00315 [TC0059] or TC_RS00495 [TC0094] or TC_RS02685 [TC0529]

2. 1-Deoxy-D-xylulose-5-phosphate pyruvate-lyase (carboxylating), EC 2.2.1.7
   H(+) + pyruvate + D-glyceraldehyde 3-phosphate <-> CO(2) + 1-deoxy-D-xylulose 5-phosphate(2-)  (intracellular)
   Genes: TC_RS03085 [TC0608] or MetaCyc_GHYU_631_MONOMER

3. 2-(2-carboxy-4-methylthiazol-5-yl)ethyl phosphate isomerase, EC 5.3.99.10
   2-(2-carboxy-4-methylthiazol-5-yl)ethyl phosphate <-> (R,Z)- 2-(2-carboxy-4-methylthiazol-5(2H)-ylidene)ethyl phosphate  (intracellular)

Subsystem: Thiamine metabolism